Riboflavin metabolism in Yersinia enterocolitica subsp. palearctica serotype O:9 / biotype 3 (strain 105.5R(r))
Subsystem of Path2Models BMID000000140565, a genome-scale metabolic model of Yersinia enterocolitica subsp. palearctica serotype O:9 / biotype 3 (strain 105.5R(r)). It holds 12 reactions and 8 genes.
The model assigns no subsystems; reactions are grouped by the KEGG pathway of their KEGG reaction, so a group may be only a fragment of its pathway. Arrows are two-way because the pipeline did not curate directions.

- H(+) + ATP + flavin mononucleotide <=> diphosphate(3-) + FAD in the intracellular. ATP:FMN adenylyltransferase (EC 2.7.7.2), encoded by YE105_C0620.
- 3 H2O + GTP <=> 2 H(+) + diphosphate(3-) + formate + 2,5-diamino-4-hydroxy-6-(5-phosphonatoribosylamino)pyrimidine(3-) in the intracellular. GTP 7,8-8,9-dihydrolase (diphosphate-forming) (EC 3.5.4.25), encoded by YE105_C2242.
- H(+) + H2O + 2,5-diamino-4-hydroxy-6-(5-phosphonatoribosylamino)pyrimidine(3-) <=> NH4(+) + 5-amino-6-(5-phospho-D-ribosylamino)uracil in the intracellular. 2,5-Diamino-6-hydroxy-4-(5-phosphoribosylamino)-pyrimidine 2-aminohydrolase (EC 3.5.4.26), encoded by YE105_C1103.
- H(+) + 5-amino-6-(5-phospho-D-ribosylamino)uracil + NADPH <=> 5-amino-6-(5-phospho-D-ribitylamino)uracil + NADP(+) in the intracellular. 5-amino-6-(5-phosphoribitylamino)uracil:NADP+ 1'-oxidoreductase (EC 1.1.1.193), encoded by YE105_C1103.
- 2 H(+) + flavin mononucleotide + NADPH <=> FMNH2 + NADP(+) in the intracellular. FMNH2:NADP+ oxidoreductase (EC 1.5.1.-, 1.5.1.29, 1.5.1.38, 1.5.1.39), encoded by YE105_C0267.
- 2 H(+) + NADH(2-) + flavin mononucleotide <=> FMNH2 + NAD(+) in the intracellular. FMNH2:NAD+ oxidoreductase (EC 1.5.1.-, 1.5.1.29, 1.5.1.39, 1.5.1.41, 1.5.1.42), encoded by YE105_C0267.
- H(+) + 1-deoxy-L-glycero-tetrulose 4-phosphate + formate <=> D-ribulose 5-phosphate(2-) in the intracellular. D-ribulose 5-phosphate formate-lyase (L-3,4-dihydroxybutan-2-one 4-phosphate-forming) (EC 4.1.99.12), encoded by YE105_C3367.
- H2O + flavin mononucleotide <=> riboflavin + phosphate in the intracellular. riboflavin-5-phosphate phosphohydrolase (acid optimum) (EC 3.1.3.-, 3.1.3.2), encoded by YE105_C1662.
- H(+) + flavin mononucleotide + ADP <=> riboflavin + ATP in the intracellular. ATP:riboflavin 5'-phosphotransferase (EC 2.7.1.26), encoded by YE105_C0620.
- H(+) + riboflavin + 5-amino-6-(D-ribitylamino)uracil <=> H(+) + 2 6,7-dimethyl-8-(1-D-ribityl)lumazine in the intracellular. 6,7-Dimethyl-8-(1-D-ribityl)lumazine:6,7-dimethyl-8-(1-D-ribityl)lumazine 2,3-butanediyltransferase (EC 2.5.1.9), encoded by YE105_C2030.
- H(+) + 6,7-dimethyl-8-(1-D-ribityl)lumazine + 2 H2O + phosphate <=> H(+) + 1-deoxy-L-glycero-tetrulose 4-phosphate + 5-amino-6-(D-ribitylamino)uracil in the intracellular. 5-amino-6-(D-ribitylamino)uracil butanedionetransferase (EC 2.5.1.78, 2.5.1.9), encoded by YE105_C1104.
- H(+) + CDP + flavin mononucleotide <=> riboflavin + CTP(3-) in the intracellular. CTP:riboflavin 5'-phosphotransferase (EC 2.7.1.161), encoded by YE105_C0620.